Pathway: Lysine biosynthesis - Anabaena sp. YBS01
KEGG pathway ann00300
Organism: Anabaena sp. YBS01 (Prokaryotes > Bacteria > Cyanobacteriota > Anabaena)
Projected from a reference pathway through KEGG orthologs, so not all of it need apply to this organism.
Only part of this genome's gene assignments is listed here.
Class: Metabolism > Amino acid metabolism

Lysine biosynthesis, DAP aminotransferase pathway, aspartate => lysine (module M00527, complete in this genome):
Step 1: L-Aspartate => 4-Phospho-L-aspartate. ATP + L-Aspartate <=> ADP + 4-Phospho-L-aspartate (R00480, EC 2.7.2.4). Catalysed by aspartate kinase: EH233_11010.
Step 2: 4-Phospho-L-aspartate => L-Aspartate 4-semialdehyde. L-Aspartate 4-semialdehyde + Orthophosphate + NADP+ <=> 4-Phospho-L-aspartate + NADPH + H+ (R02291, EC 1.2.1.11). Catalysed by aspartate-semialdehyde dehydrogenase: EH233_11200.
Step 3: L-Aspartate 4-semialdehyde => (2S,4S)-4-Hydroxy-2,3,4,5-tetrahydrodipicolinate. L-Aspartate 4-semialdehyde + Pyruvate <=> (2S,4S)-4-Hydroxy-2,3,4,5-tetrahydrodipicolinate + H2O (R10147, EC 4.3.3.7). Catalysed by 4-hydroxy-tetrahydrodipicolinate synthase: dapA (EH233_11195).
Step 4: (2S,4S)-4-Hydroxy-2,3,4,5-tetrahydrodipicolinate => 2,3,4,5-Tetrahydrodipicolinate. 2,3,4,5-Tetrahydrodipicolinate + NAD+ + H2O <=> (2S,4S)-4-Hydroxy-2,3,4,5-tetrahydrodipicolinate + NADH + H+ (R04198, EC 1.17.1.8). Catalysed by 4-hydroxy-tetrahydrodipicolinate reductase: EH233_22175. Alternatively: 2,3,4,5-Tetrahydrodipicolinate + NADP+ + H2O <=> (2S,4S)-4-Hydroxy-2,3,4,5-tetrahydrodipicolinate + NADPH + H+ (R04199, EC 1.17.1.8). Catalysed by 4-hydroxy-tetrahydrodipicolinate reductase: EH233_22175.
Step 5: 2,3,4,5-Tetrahydrodipicolinate <=> LL-2,6-Diaminoheptanedioate. LL-2,6-Diaminoheptanedioate + 2-Oxoglutarate <=> 2,3,4,5-Tetrahydrodipicolinate + L-Glutamate + H2O (R07613, EC 2.6.1.83). Catalysed by LL-diaminopimelate aminotransferase: EH233_25315.
Step 6: LL-2,6-Diaminoheptanedioate <=> meso-2,6-Diaminoheptanedioate (R02735, EC 5.1.1.7). Catalysed by diaminopimelate epimerase: EH233_12580.
Step 7: meso-2,6-Diaminoheptanedioate => L-Lysine. meso-2,6-Diaminoheptanedioate <=> L-Lysine + CO2 (R00451, EC 4.1.1.20). Catalysed by diaminopimelate decarboxylase: lysA (EH233_02815).

Modules complete in this genome:
- Lysine biosynthesis, DAP aminotransferase pathway, aspartate => lysine (M00527)
